One subsystem of iEco1301_UTI89 (laurashub/BMI206IndividualProject), a genome-scale metabolic model of an organism or community that the file does not name: 164 reactions and 146 genes.

1. acyl-carrier protein synthase, EC 2.7.8.7
   apoprotein + CoA => acyl carrier protein + H+ + Adenosine 3',5'-bisphosphate  (cytosol)
   Genes: (UTI89_C2928) or (UTI89_C4028)

2. 4-amino-4-deoxychorismate synthase
   chorismate + L-Glutamine => 4-amino-4-deoxychorismate + L-Glutamate  (cytosol)
   Genes: UTI89_C2029 and UTI89_C3895

3. 4-aminobenzoate synthase
   4-amino-4-deoxychorismate => 4-Aminobenzoate + H+ + Pyruvate  (cytosol)
   Genes: UTI89_C1232

4. dihydropteroate synthase, EC 2.5.1.15
   4-Aminobenzoate + 6-hydroxymethyl-dihydropterin pyrophosphate => Dihydropteroate + Diphosphate  (cytosol)
   Genes: UTI89_C3644

5. dihydrofolate synthase, EC 6.3.2.12
   ATP + Dihydropteroate + L-Glutamate => ADP + 7,8-Dihydrofolate + H+ + Phosphate  (cytosol)
   Genes: UTI89_C2629

6. dihydrofolate reductase, EC 1.5.1.3
   7,8-Dihydrofolate + H+ + NADPH <=> NADP+ + 5,6,7,8-Tetrahydrofolate  (cytosol)
   Genes: (UTI89_C0054) or (UTI89_C1810)

7. 1-deoxy-D-xylulose 5-phosphate synthase
   Glyceraldehyde 3-phosphate + H+ + Pyruvate => CO2 + 1-deoxy-D-xylulose 5-phosphate  (cytosol)
   Genes: UTI89_C0445

8. 1-deoxy-D-xylulose reductoisomerase
   1-deoxy-D-xylulose 5-phosphate + H+ + NADPH => 2-C-methyl-D-erythritol 4-phosphate + NADP+  (cytosol)
   Genes: UTI89_C0188

9. 2-C-methyl-D-erythritol 4-phosphate cytidylyltransferase
   2-C-methyl-D-erythritol 4-phosphate + CTP + H+ => 4-(cytidine 5'-diphospho)-2-C-methyl-D-erythritol + Diphosphate  (cytosol)
   Genes: UTI89_C3153

10. 4-(cytidine 5'-diphospho)-2-C-methyl-D-erythritol kinase
   4-(cytidine 5'-diphospho)-2-C-methyl-D-erythritol + ATP => 2-phospho-4-(cytidine 5'-diphospho)-2-C-methyl-D-erythritol + ADP + H+  (cytosol)
   Genes: UTI89_C1412

11. 2-C-methyl-D-erythritol 2,4-cyclodiphosphate synthase
   2-phospho-4-(cytidine 5'-diphospho)-2-C-methyl-D-erythritol => 2-C-methyl-D-erythritol 2,4-cyclodiphosphate + CMP  (cytosol)
   Genes: UTI89_C3151

12. 2C-methyl-D-erythritol 2,4 cyclodiphosphate dehydratase
   2-C-methyl-D-erythritol 2,4-cyclodiphosphate + NADH => 1-hydroxy-2-methyl-2-(E)-butenyl 4-diphosphate + H2O + NAD+  (cytosol)
   Genes: UTI89_C2869

13. 1-hydroxy-2-methyl-2-(E)-butenyl 4-diphosphate reductase (dmpp)
   1-hydroxy-2-methyl-2-(E)-butenyl 4-diphosphate + H+ + NADH => Dimethylallyl diphosphate + H2O + NAD+  (cytosol)
   Genes: UTI89_C0031

14. dimethylallyltranstransferase, EC 2.5.1.1
   Dimethylallyl diphosphate + Isopentenyl diphosphate => Geranyl diphosphate + Diphosphate  (cytosol)
   Genes: UTI89_C0446

15. geranyltranstransferase, EC 2.5.1.10
   Geranyl diphosphate + Isopentenyl diphosphate => Farnesyl diphosphate + Diphosphate  (cytosol)
   Genes: UTI89_C0446

16. Heme O synthase
   Farnesyl diphosphate + H2O + Protoheme => Heme O + Diphosphate  (cytosol)
   Genes: UTI89_C0453

17. Octaprenyl pyrophosphate synthase
   Farnesyl diphosphate + 5 Isopentenyl diphosphate => all-trans-Octaprenyl diphosphate + 5 Diphosphate  (cytosol)
   Genes: UTI89_C3655

18. 1,4-dihydroxy-2-naphthoate octaprenyltransferase
   1,4-Dihydroxy-2-naphthoate + H+ + all-trans-Octaprenyl diphosphate => 2-Demethylmenaquinol 8 + CO2 + Diphosphate  (cytosol)
   Genes: UTI89_C4555

19. S-adenosylmethione:2-demthylmenaquinole methyltransferase (menaquinone 8)
   2-Demethylmenaquinol 8 + S-Adenosyl-L-methionine => S-Adenosyl-L-homocysteine + H+ + Menaquinol 8  (cytosol)
   Genes: UTI89_C4467

20. Hydroxybenzoate octaprenyltransferase
   4-Hydroxybenzoate + all-trans-Octaprenyl diphosphate => 3-Octaprenyl-4-hydroxybenzoate + Diphosphate  (cytosol)
   Genes: UTI89_C4649

21. Octaprenyl-hydroxybenzoate decarboxylase
   3-Octaprenyl-4-hydroxybenzoate + H+ => 2-Octaprenylphenol + CO2  (cytosol)
   Genes: (UTI89_C4475) or (UTI89_C2625)

22. 2-Octaprenylphenol hydroxylase
   2-Octaprenylphenol + 0.5 O2 => 2-Octaprenyl-6-hydroxyphenol  (cytosol)
   Genes: UTI89_C4469

23. 2-octaprenyl-6-hydroxyphenol methylase
   2-Octaprenyl-6-hydroxyphenol + S-Adenosyl-L-methionine => 2-Octaprenyl-6-methoxyphenol + S-Adenosyl-L-homocysteine + H+  (cytosol)
   Genes: UTI89_C2543

24. 2-octaprenyl-6-methoxyphenol hydroxylase
   2-Octaprenyl-6-methoxyphenol + 0.5 O2 => 2-Octaprenyl-6-methoxy-1,4-benzoquinol  (cytosol)
   Genes: UTI89_C3327

25. 2-Octaprenyl-6-methoxy-benzoquinol methylase
   2-Octaprenyl-6-methoxy-1,4-benzoquinol + S-Adenosyl-L-methionine => 2-Octaprenyl-3-methyl-6-methoxy- 1,4-benzoquinol + S-Adenosyl-L-homocysteine + H+  (cytosol)
   Genes: UTI89_C4467

26. 2-Octaprenyl-3-methyl-6-methoxy-1,4-benzoquinol hydroxylase
   2-Octaprenyl-3-methyl-6-methoxy- 1,4-benzoquinol + 0.5 O2 => 2-Octaprenyl-3-methyl-5-hydroxy-6-methoxy-1,4-benzoquinol  (cytosol)
   Genes: UTI89_C0671

27. 3-Dimethylubiquinonol 3-methyltransferase
   2-Octaprenyl-3-methyl-5-hydroxy-6-methoxy-1,4-benzoquinol + S-Adenosyl-L-methionine => S-Adenosyl-L-homocysteine + H+ + Ubiquinol-8  (cytosol)
   Genes: UTI89_C2543

28. 2-Octaprenyl-3-methyl-6-methoxy-1,4-benzoquinol hydroxylase (anaerobic)
   2-Octaprenyl-3-methyl-6-methoxy- 1,4-benzoquinol + 2 ATP + 3 H2O + NAD+ => 2-Octaprenyl-3-methyl-5-hydroxy-6-methoxy-1,4-benzoquinol + 2 ADP + 3 H+ + NADH + 2 Phosphate  (cytosol)
   Genes: NONE

29. 2-octaprenyl-6-methoxyphenol hydroxylase (anaerobic)
   2-Octaprenyl-6-methoxyphenol + 2 ATP + 3 H2O + NAD+ => 2-Octaprenyl-6-methoxy-1,4-benzoquinol + 2 ADP + 3 H+ + NADH + 2 Phosphate  (cytosol)
   Genes: NONE

30. 2-Octaprenylphenol hydroxylase (anaerobic)
   2-Octaprenylphenol + 2 ATP + 3 H2O + NAD+ => 2-Octaprenyl-6-hydroxyphenol + 2 ADP + 3 H+ + NADH + 2 Phosphate  (cytosol)
   Genes: NONE

31. Undecaprenyl diphosphate synthase
   Farnesyl diphosphate + 8 Isopentenyl diphosphate => 8 Diphosphate + Undecaprenyl diphosphate  (cytosol)
   Genes: UTI89_C0189

32. isopentenyl-diphosphate D-isomerase, EC 5.3.3.2
   Isopentenyl diphosphate <=> Dimethylallyl diphosphate  (cytosol)
   Genes: UTI89_C3310

33. 1-hydroxy-2-methyl-2-(E)-butenyl 4-diphosphate reductase (ipdp)
   1-hydroxy-2-methyl-2-(E)-butenyl 4-diphosphate + H+ + NADH => H2O + Isopentenyl diphosphate + NAD+  (cytosol)
   Genes: UTI89_C0031

34. Pyridoxine 5'-phosphate synthase
   1-deoxy-D-xylulose 5-phosphate + NAD+ + O-Phospho-4-hydroxy-L-threonine => CO2 + 2 H2O + H+ + NADH + Pyridoxine 5'-phosphate + Phosphate  (cytosol)
   Genes: UTI89_C0059 and UTI89_C2929

35. pyridoxine 5'-phosphate oxidase (anaerboic
   NAD+ + Pyridoxine 5'-phosphate => H+ + NADH + Pyridoxal 5'-phosphate  (cytosol)
   Genes: NONE

36. D-alanine transaminase
   D-Alanine + Pyridoxal 5'-phosphate => Pyridoxamine 5'-phosphate + Pyruvate  (cytosol)
   Genes: (UTI89_C0881) or (UTI89_C2902)

37. hypothetical enyme
   H2O + Pyridoxamine 5'-phosphate => Phosphate + Pyridoxamine  (cytosol)
   Genes: NONE

38. pyridoxamine kinase, EC 2.7.1.35
   ATP + Pyridoxamine => ADP + H+ + Pyridoxamine 5'-phosphate  (cytosol)
   Genes: UTI89_C2783

39. pyridoxamine 5'-phosphate oxidase, EC 1.4.3.5
   H2O + O2 + Pyridoxamine 5'-phosphate => Hydrogen peroxide + Ammonium + Pyridoxal 5'-phosphate  (cytosol)
   Genes: UTI89_C1846

40. alanine transaminase
   L-Alanine + Pyridoxal 5'-phosphate => Pyridoxamine 5'-phosphate + Pyruvate  (cytosol)
   Genes: (UTI89_C2902) or (UTI89_C0881)

41. Pyridoxal 5-phosphate phosphatase
   H2O + Pyridoxal 5'-phosphate => Phosphate + Pyridoxal  (cytosol)
   Genes: UTI89_C0771

42. pyridoxal kinase, EC 2.7.1.35
   ATP + Pyridoxal => ADP + H+ + Pyridoxal 5'-phosphate  (cytosol)
   Genes: (UTI89_C2783) or (UTI89_C1843)

43. pyridoxine 5'-phosphate oxidase, EC 1.4.3.5
   O2 + Pyridoxine 5'-phosphate => Hydrogen peroxide + Pyridoxal 5'-phosphate  (cytosol)
   Genes: UTI89_C1846

44. Pyridoxine 5-phosphate phosphatase
   H2O + Pyridoxine 5'-phosphate => Phosphate + Pyridoxine  (cytosol)
   Genes: NONE

45. pyridoxine kinase, EC 2.7.1.35
   ATP + Pyridoxine => ADP + H+ + Pyridoxine 5'-phosphate  (cytosol)
   Genes: UTI89_C2783

46. thiazole phosphate synthesis
   ATP + L-Cysteine + 1-deoxy-D-xylulose 5-phosphate + L-Tyrosine => 4-Hydroxy-benzyl alcohol + 4-Methyl-5-(2-phosphoethyl)-thiazole + L-Alanine + AMP + CO2 + H2O + H+ + Diphosphate  (cytosol)
   Genes: UTI89_C0448 and UTI89_C2886 and UTI89_C3860 and UTI89_C3861 and UTI89_C3862 and UTI89_C3863

47. thiamine-phosphate diphosphorylase, EC 2.5.1.3
   2-Methyl-4-amino-5-hydroxymethylpyrimidine diphosphate + 4-Methyl-5-(2-phosphoethyl)-thiazole + H+ => Diphosphate + Thiamin monophosphate  (cytosol)
   Genes: UTI89_C3859

48. thiamine-phosphate kinase, EC 2.7.4.16
   ATP + Thiamin monophosphate => ADP + Thiamine diphosphate  (cytosol)
   Genes: UTI89_C0442

49. 2-oxoglutarate decarboxylase, EC 4.1.1.71
   2-Oxoglutarate + H+ + Thiamine diphosphate => CO2 + Succinate semialdehyde-thiamin diphosphate anion  (cytosol)
   Genes: UTI89_C2581

50. 2-succinyl-6-hydroxy-2,4-cyclohexadiene 1-carboxylate synthase
   Isochorismate + Succinate semialdehyde-thiamin diphosphate anion => 2-Succinyl-6-hydroxy-2,4-cyclohexadiene-1-carboxylate + Pyruvate + Thiamine diphosphate  (cytosol)
   Genes: UTI89_C2581

51. O-succinylbenzoate-CoA synthase
   2-Succinyl-6-hydroxy-2,4-cyclohexadiene-1-carboxylate => H2O + o-Succinylbenzoate  (cytosol)
   Genes: UTI89_C2576

52. o-succinylbenzoate-CoA ligase, EC 6.2.1.26
   ATP + CoA + o-Succinylbenzoate => AMP + Diphosphate + O-Succinylbenzoyl-CoA  (cytosol)
   Genes: UTI89_C2575

53. naphthoate synthase, EC 4.1.3.36
   O-Succinylbenzoyl-CoA => CoA + 1,4-Dihydroxy-2-naphthoate  (cytosol)
   Genes: UTI89_C2577

54. thiamin pyrophosphatase, EC 3.6.1.15
   H2O + Thiamine diphosphate => H+ + Phosphate + Thiamin monophosphate  (cytosol)
   Genes: UTI89_C1273

55. 8-amino-7-oxononanoate synthase, EC 2.3.1.47
   L-Alanine + H+ + Pimeloyl-CoA <=> 8-Amino-7-oxononanoate + CO2 + CoA  (cytosol)
   Genes: UTI89_C0781

56. adenosylmethionine-8-amino-7-oxononanoate transaminase, EC 2.6.1.62
   8-Amino-7-oxononanoate + S-Adenosyl-L-methionine <=> S-Adenosyl-4-methylthio-2-oxobutanoate + 7,8-Diaminononanoate  (cytosol)
   Genes: UTI89_C0779

57. dethiobiotin synthase, EC 6.3.3.3
   ATP + CO2 + 7,8-Diaminononanoate => ADP + Dethiobiotin + 3 H+ + Phosphate  (cytosol)
   Genes: (UTI89_C0784) or (UTI89_C1797)

58. Biotin synthase, EC 2.8.1.6
   S-Adenosyl-L-methionine + Dethiobiotin + Sulfur => Biotin + 5'-Deoxyadenosine + H+ + L-Methionine  (cytosol)
   Genes: UTI89_C0780

59. 5'-deoxyadenosine nuclosidase
   5'-Deoxyadenosine + H2O => 5'-deoxyribose + Adenine  (cytosol)
   Genes: UTI89_C0175

60. gamma-glutamylcysteine synthetase, EC 6.3.2.2
   ATP + L-Cysteine + L-Glutamate => ADP + gamma-L-Glutamyl-L-cysteine + H+ + Phosphate  (cytosol)
   Genes: UTI89_C3086

61. glutathione synthetase, EC 6.3.2.3
   ATP + gamma-L-Glutamyl-L-cysteine + Glycine => ADP + Reduced glutathione + H+ + Phosphate  (cytosol)
   Genes: UTI89_C3372

62. formaldehyde glutathione ligase (spontaneous)
   Formaldehyde + Reduced glutathione <=> hydroxymethylglutathione  (cytosol)
   Genes: none (spontaneous)

63. formaldehyde dehydrogenase
   hydroxymethylglutathione + NAD+ <=> H+ + NADH + S-Formylglutathione  (cytosol)
   Genes: UTI89_C0378

64. S-Formylglutathione hydralase, EC 3.1.2.12
   H2O + S-Formylglutathione => Formate + Reduced glutathione + H+  (cytosol)
   Genes: (UTI89_C2458) or (UTI89_C0377)

65. glutathione peroxidase
   2 Reduced glutathione + Hydrogen peroxide => Oxidized glutathione + 2 H2O  (cytosol)
   Genes: UTI89_C1922

66. glutathione oxidoreductase, EC 1.8.1.7
   Oxidized glutathione + H+ + NADPH <=> 2 Reduced glutathione + NADP+  (cytosol)
   Genes: UTI89_C4057

67. Glutamyl-tRNA synthetase, EC 6.1.1.17
   ATP + L-Glutamate + tRNA (Glu) => AMP + L-Glutamyl-tRNA(Glu) + Diphosphate  (cytosol)
   Genes: UTI89_C2768

68. glutamyl-tRNA reductase
   L-Glutamyl-tRNA(Glu) + H+ + NADPH => L-Glutamate 1-semialdehyde + NADP+ + tRNA (Glu)  (cytosol)
   Genes: UTI89_C1414

69. glutamate-1-semialdehyde aminotransferase, EC 5.4.3.8
   L-Glutamate 1-semialdehyde <=> 5-Amino-4-oxopentanoate  (cytosol)
   Genes: UTI89_C0170

70. porphobilinogen synthase, EC 4.2.1.24
   2 5-Amino-4-oxopentanoate => 2 H2O + H+ + Porphobilinogen  (cytosol)
   Genes: UTI89_C0390

71. hydroxymethylbilane synthase, EC 4.3.1.8
   H2O + 4 Porphobilinogen => Hydroxymethylbilane + 4 Ammonium  (cytosol)
   Genes: UTI89_C4403

72. uroporphyrinogen-III synthase, EC 4.2.1.75
   Hydroxymethylbilane => H2O + Uroporphyrinogen III  (cytosol)
   Genes: UTI89_C4402

73. uroporphyrinogen methyltransferase, EC 2.1.1.107
   2 S-Adenosyl-L-methionine + Uroporphyrinogen III => 2 S-Adenosyl-L-homocysteine + dihydrosirohydrochlorin + H+  (cytosol)
   Genes: (UTI89_C4401) or (UTI89_C3905)

74. sirohydrochlorin dehydrogenase (NAD)
   dihydrosirohydrochlorin + NAD+ => H+ + NADH + sirohydrochlorin  (cytosol)
   Genes: UTI89_C3905

75. sirohydrochlorin ferrochetalase
   Fe2+ + sirohydrochlorin => 3 H+ + Siroheme  (cytosol)
   Genes: UTI89_C3905

76. uroporphyrinogen decarboxylase (uroporphyrinogen III), EC 4.1.1.37
   4 H+ + Uroporphyrinogen III => 4 CO2 + Coproporphyrinogen III  (cytosol)
   Genes: UTI89_C3855

77. coproporphyrinogen oxidase (O2 required), EC 1.3.3.3
   Coproporphyrinogen III + 2 H+ + O2 => 2 CO2 + 2 H2O + Protoporphyrinogen IX  (cytosol)
   Genes: UTI89_C2800

78. protoporphyrinogen oxidase (aerobic), EC 1.3.3.4
   1.5 O2 + Protoporphyrinogen IX => 3 H2O + Protoporphyrin  (cytosol)
   Genes: UTI89_C4483

79. Ferrochelatase, EC 4.99.1.1
   Fe2+ + Protoporphyrin => 2 H+ + Protoheme  (cytosol)
   Genes: UTI89_C0505

80. protoporphyrinogen oxidase (anaerobic), EC 1.3.3.4
   3 Fumarate + Protoporphyrinogen IX => Protoporphyrin + 3 Succinate  (cytosol)
   Genes: UTI89_C4483

81. Oxygen Independent coproporphyrinogen-III oxidase
   2 S-Adenosyl-L-methionine + Coproporphyrinogen III => 2 CO2 + 2 5'-Deoxyadenosine + 2 L-Methionine + Protoporphyrinogen IX  (cytosol)
   Genes: UTI89_C4495

82. O-Phospho-4-hydroxy-L-threonine:2-oxoglutarate aminotransferase, EC 2.6.1.52
   L-Glutamate + 2-Oxo-3-hydroxy-4-phosphobutanoate <=> 2-Oxoglutarate + O-Phospho-4-hydroxy-L-threonine  (cytosol)
   Genes: UTI89_C0985

83. 4-Hydroxy-L-threonine synthase
   H2O + O-Phospho-4-hydroxy-L-threonine => 4-Hydroxy-L-threonine + Phosphate  (cytosol)
   Genes: UTI89_C0004

84. 4-amino-2-methyl-5-phosphomethylpyrimidine synthetase
   5-amino-1-(5-phospho-D-ribosyl)imidazole + H2O + NAD+ => 4-Amino-2-methyl-5-phosphomethylpyrimidine + 2 Formate + 3 H+ + NADH  (cytosol)
   Genes: UTI89_C3858

85. phosphomethylpyrimidine kinase, EC 2.7.4.7
   4-Amino-2-methyl-5-phosphomethylpyrimidine + ATP => 2-Methyl-4-amino-5-hydroxymethylpyrimidine diphosphate + ADP  (cytosol)
   Genes: UTI89_C2404

86. 2-Methyl-4-amino-5-hydroxymethylpyrimidine diphosphatase
   2-Methyl-4-amino-5-hydroxymethylpyrimidine diphosphate + H2O => 4-Amino-2-methyl-5-phosphomethylpyrimidine + H+ + Phosphate  (cytosol)
   Genes: (UTI89_C0476) or (UTI89_C1273)

87. aspartate 1-decarboxylase, EC 4.1.1.11
   L-Aspartate + H+ => beta-Alanine + CO2  (cytosol)
   Genes: UTI89_C0144

88. pantothenate synthase, EC 6.3.2.1
   beta-Alanine + ATP + (R)-Pantoate => AMP + H+ + (R)-Pantothenate + Diphosphate  (cytosol)
   Genes: UTI89_C0147

89. pantothenate kinase, EC 2.7.1.33
   ATP + (R)-Pantothenate => D-4'-Phosphopantothenate + ADP + H+  (cytosol)
   Genes: UTI89_C3844

90. phosphopantothenate-cysteine ligase, EC 6.3.2.5
   D-4'-Phosphopantothenate + CTP + L-Cysteine => N-((R)-4-Phosphopantothenoyl)-L-cysteine + CMP + H+ + Diphosphate  (cytosol)
   Genes: UTI89_C4222

91. phosphopantothenoylcysteine decarboxylase, EC 4.1.1.36
   N-((R)-4-Phosphopantothenoyl)-L-cysteine + H+ => CO2 + Pantetheine 4'-phosphate  (cytosol)
   Genes: UTI89_C4222

92. pantetheine-phosphate adenylyltransferase, EC 2.7.7.3
   ATP + H+ + Pantetheine 4'-phosphate => Dephospho-CoA + Diphosphate  (cytosol)
   Genes: UTI89_C4217

93. dephospho-CoA kinase, EC 2.7.1.24
   ATP + Dephospho-CoA => ADP + CoA + H+  (cytosol)
   Genes: UTI89_C0111

94. triphosphoribosyl-dephospho-CoA synthase
   ATP + Dephospho-CoA => 2'-(5''-triphosphoribosyl)-3'-dephospho-CoA + Adenine  (cytosol)
   Genes: UTI89_C0621

95. L-aspartate oxidase
   L-Aspartate + Ubiquinone-8 => H+ + Iminoaspartate + Ubiquinol-8  (cytosol)
   Genes: UTI89_C2941

96. quinolinate synthase
   Dihydroxyacetone phosphate + Iminoaspartate => 2 H2O + Phosphate + Quinolinate  (cytosol)
   Genes: UTI89_C0754

97. nicotinate-nucleotide diphosphorylase (carboxylating), EC 2.4.2.19
   2 H+ + 5-Phospho-alpha-D-ribose 1-diphosphate + Quinolinate => CO2 + Nicotinate D-ribonucleotide + Diphosphate  (cytosol)
   Genes: UTI89_C0117

98. Nicotinate-nucleotide dimethylbenzimidazole phosphoribosyltransferase
   5,6-Dimethylbenzimidazole + Nicotinate D-ribonucleotide => N1-(5-Phospho-alpha-D-ribosyl)-5,6-dimethylbenzimidazole + H+ + Nicotinate  (cytosol)
   Genes: UTI89_C2259

99. alpha-ribazole 5-phosphate phosphatase
   N1-(5-Phospho-alpha-D-ribosyl)-5,6-dimethylbenzimidazole + H2O => Phosphate + N1-(alpha-D-ribosyl)-5,6-dimethylbenzimidazole  (cytosol)
   Genes: UTI89_C0645

100. Adenosylcobalamin 5'-phosphate synthase
   Adenosine-GDP-cobinamide + N1-(alpha-D-ribosyl)-5,6-dimethylbenzimidazole => Adenosylcobalamin + GMP + H+  (cytosol)
   Genes: UTI89_C2260

101. cob(I)alamin adenosyltransferase, EC 2.5.1.17
   ATP + Cob(I)alamin + H+ <=> Adenosylcobalamin + Inorganic triphosphate  (cytosol)
   Genes: (UTI89_C1552) or (UTI89_C2815)

102. Cobinamide adenyltransferase, EC 2.5.1.17
   ATP + Cobinamide + H+ <=> Adenosyl cobinamide + Inorganic triphosphate  (cytosol)
   Genes: UTI89_C1552

103. Adenosyl cobinamide kinase
   Adenosyl cobinamide + ATP => Adenosyl cobinamide phosphate + ADP + H+  (cytosol)
   Genes: UTI89_C2261

104. Adenosyl cobinamide phosphate guanyltransferase
   Adenosyl cobinamide phosphate + GTP + H+ => Adenosine-GDP-cobinamide + Diphosphate  (cytosol)
   Genes: UTI89_C2261

105. nicotinic acid mononucleotide pyrophosphorylase, EC 2.4.2.11
   ATP + H2O + Nicotinate + 5-Phospho-alpha-D-ribose 1-diphosphate => ADP + Nicotinate D-ribonucleotide + Phosphate + Diphosphate  (cytosol)
   Genes: UTI89_C1010

106. L-aspartate oxidase
   L-Aspartate + Menaquinone 8 => H+ + Iminoaspartate + Menaquinol 8  (cytosol)
   Genes: UTI89_C2941

107. L-aspartate oxidase
   L-Aspartate + Fumarate => H+ + Iminoaspartate + Succinate  (cytosol)
   Genes: UTI89_C2941

108. L-aspartate oxidase
   L-Aspartate + O2 => Hydrogen peroxide + H+ + Iminoaspartate  (cytosol)
   Genes: UTI89_C2941

109. Biotin sulfoxide reductase
   d-biotin d-sulfoxide + H+ + NADH => Biotin + H2O + NAD+  (cytosol)
   Genes: UTI89_C4130

110. Biotin sulfoxide reductase
   d-biotin d-sulfoxide + H+ + NADPH => Biotin + H2O + NADP+  (cytosol)
   Genes: UTI89_C4130

111. 6-carboxyhexanoate-CoA ligase
   ATP + CoA + Unnamed5 => AMP + Pimeloyl-CoA + Diphosphate  (cytosol)
   Genes: UTI89_C3945

112. Chorismate pyruvate lyase
   chorismate => 4-Hydroxybenzoate + Pyruvate  (cytosol)
   Genes: UTI89_C4648

113. 3,4-Dihydroxy-2-butanone-4-phosphate synthase
   D-Ribulose 5-phosphate => 3,4-dihydroxy-2-butanone 4-phosphate + Formate + H+  (cytosol)
   Genes: UTI89_C3519

114. riboflavin synthase, EC 2.5.1.9
   4-(1-D-Ribitylamino)-5-aminouracil + 3,4-dihydroxy-2-butanone 4-phosphate => 6,7-Dimethyl-8-(1-D-ribityl)lumazine + 2 H2O + Phosphate  (cytosol)
   Genes: UTI89_C1871

115. riboflavin synthase, EC 2.5.1.9
   2 6,7-Dimethyl-8-(1-D-ribityl)lumazine => 4-(1-D-Ribitylamino)-5-aminouracil + Riboflavin  (cytosol)
   Genes: UTI89_C0440

116. flavin reductase, EC 1.5.1.30
   H+ + NADPH + Riboflavin => NADP+ + Reduced riboflavin  (cytosol)
   Genes: (UTI89_C3162 and UTI89_C3163) or (UTI89_C4476)

117. flavin reductase (NAD), EC 1.5.1.30
   H+ + NADH + Riboflavin => NAD+ + Reduced riboflavin  (cytosol)
   Genes: UTI89_C4476

118. riboflavin kinase, EC 2.7.1.26
   ATP + Riboflavin => ADP + FMN + H+  (cytosol)
   Genes: UTI89_C0027

119. FMN adenylyltransferase, EC 2.7.7.2
   ATP + FMN + H+ => FAD + Diphosphate  (cytosol)
   Genes: UTI89_C0027

120. FMN reductase
   FMN + H+ + NADH => Reduced FMN + NAD+  (cytosol)
   Genes: (UTI89_C1016) or (UTI89_C4476)

121. FMN reductase
   FMN + H+ + NADPH => Reduced FMN + NADP+  (cytosol)
   Genes: (UTI89_C1016) or (UTI89_C3162 and UTI89_C3163) or (UTI89_C4476)

122. 2,3-dihydroxybenzoylserine hydrolase
   2,3-dihydroxybenzoylserine + H2O => 2,3-Dihydroxybenzoate + L-Serine  (cytosol)
   Genes: NONE

123. 2,3-dihydro-2,3-dihydroxybenzoate dehydrogenase, EC 1.3.1.28
   2,3-Dihydro-2,3-dihydroxybenzoate + NAD+ <=> 2,3-Dihydroxybenzoate + H+ + NADH  (cytosol)
   Genes: UTI89_C0602

124. 2,3-dihydroxybenzoate adenylate synthase, EC 2.7.7.58
   2,3-Dihydroxybenzoate + ATP + H+ => (2,3-Dihydroxybenzoyl)adenylate + Diphosphate  (cytosol)
   Genes: UTI89_C0600

125. enterochelin synthase
   3 (2,3-Dihydroxybenzoyl)adenylate + 3 L-seryl-AMP => 6 AMP + Enterochelin + 9 H+  (cytosol)
   Genes: UTI89_C0588

126. (L-seryl)adenylate synthase
   ATP + H+ + L-Serine <=> Diphosphate + L-seryl-AMP  (cytosol)
   Genes: UTI89_C0592

127. 1-Deoxy-D-xylulose kinase
   ATP + 1-deoxy-D-xylulose => ADP + 1-deoxy-D-xylulose 5-phosphate + H+  (cytosol)
   Genes: UTI89_C4144

128. Erythrose 4-phosphate dehydrogenase
   D-Erythrose 4-phosphate + H2O + NAD+ <=> 4-Phospho-D-erythronate + 2 H+ + NADH  (cytosol)
   Genes: (UTI89_C3342) or (UTI89_C4287)

129. Erythronate 4-phosphate (4per) dehydrogenase
   4-Phospho-D-erythronate + NAD+ <=> H+ + NADH + 2-Oxo-3-hydroxy-4-phosphobutanoate  (cytosol)
   Genes: UTI89_C2636

130. FAD reductase
   FAD + H+ + NADH => FADH2 + NAD+  (cytosol)
   Genes: UTI89_C4476

131. FAD reductase
   FAD + H+ + NADPH => FADH2 + NADP+  (cytosol)
   Genes: UTI89_C3162 and UTI89_C3163

132. Fe(III) reduction
   FADH2 + 2 Fe3+ => FAD + 2 Fe2+ + 2 H+  (cytosol)
   Genes: UTI89_C4476

133. GDP diphosphokinase
   ATP + GDP => AMP + H+ + Guanosine 3',5'-bis(diphosphate)  (cytosol)
   Genes: (UTI89_C3191) or (UTI89_C4234)

134. guanosine-3',5'-bis(diphosphate) 3'-diphosphatase, EC 3.1.7.2
   H2O + Guanosine 3',5'-bis(diphosphate) => GDP + Diphosphate  (cytosol)
   Genes: UTI89_C4234

135. glutathione hydralase (periplasmic)
   Reduced glutathione + H2O => Cys-Gly + L-Glutamate  (periplasm)
   Genes: UTI89_C3989

136. GTP cyclohydrolase I, EC 3.5.4.16
   GTP + H2O => 2-Amino-4-hydroxy-6-(erythro-1,2,3-trihydroxypropyl)dihydropteridine triphosphate + Formate + H+  (cytosol)
   Genes: UTI89_C2457

137. dihydroneopterin triphosphate 2'-epimerase
   2-Amino-4-hydroxy-6-(erythro-1,2,3-trihydroxypropyl)dihydropteridine triphosphate <=> dihydromonapterin-triphosphate  (cytosol)
   Genes: UTI89_C2617

138. Dihydroneopterin triphosphate pyrophosphatase
   2-Amino-4-hydroxy-6-(erythro-1,2,3-trihydroxypropyl)dihydropteridine triphosphate + H2O => Dihydroneopterin monophosphate + H+ + Diphosphate  (cytosol)
   Genes: (UTI89_C2090) or (UTI89_C0108)

139. Dihydroneopterin monophosphate dephosphorylase
   Dihydroneopterin monophosphate + H2O => Dihydroneopterin + Phosphate  (cytosol)
   Genes: NONE

140. dihydroneopterin aldolase
   Dihydroneopterin => 6-hydroxymethyl dihydropterin + Glycolaldehyde  (cytosol)
   Genes: UTI89_C3530

141. 6-hydroxymethyl-dihydropterin pyrophosphokinase
   6-hydroxymethyl dihydropterin + ATP => 6-hydroxymethyl-dihydropterin pyrophosphate + AMP + H+  (cytosol)
   Genes: UTI89_C0156

142. GTP cyclohydrolase II (25drapp)
   GTP + 3 H2O => 2,5-Diamino-6-(ribosylamino)-4-(3H)-pyrimidinone 5'-phosphate + Formate + 2 H+ + Diphosphate  (cytosol)
   Genes: UTI89_C1562

143. diaminohydroxyphosphoribosylaminopryrimidine deaminase (25drapp), EC 3.5.4.26
   2,5-Diamino-6-(ribosylamino)-4-(3H)-pyrimidinone 5'-phosphate + H2O + H+ => 5-Amino-6-(5'-phosphoribosylamino)uracil + Ammonium  (cytosol)
   Genes: UTI89_C0439

144. 5-amino-6-(5-phosphoribosylamino)uracil reductase, EC 1.1.1.193
   5-Amino-6-(5'-phosphoribosylamino)uracil + H+ + NADPH => 5-Amino-6-(5'-phosphoribitylamino)uracil + NADP+  (cytosol)
   Genes: UTI89_C0439

145. pyrimidine phosphatase
   5-Amino-6-(5'-phosphoribitylamino)uracil + H2O => 4-(1-D-Ribitylamino)-5-aminouracil + Phosphate  (cytosol)
   Genes: NONE

146. GTP diphosphokinase, EC 2.7.6.5
   ATP + GTP => AMP + Guanosine 3'-diphosphate 5'-triphosphate + H+  (cytosol)
   Genes: UTI89_C3191

147. guanosine-5'-triphosphate,3'-diphosphate diphosphatase, EC 3.6.1.40
   Guanosine 3'-diphosphate 5'-triphosphate + H2O => H+ + Phosphate + Guanosine 3',5'-bis(diphosphate)  (cytosol)
   Genes: UTI89_C4378

148. hydroxyethylthiazole kinase, EC 2.7.1.50
   4-Methyl-5-(2-hydroxyethyl)-thiazole + ATP => 4-Methyl-5-(2-phosphoethyl)-thiazole + ADP + H+  (cytosol)
   Genes: UTI89_C2406

149. hydroxymethylpyrimidine kinase (ATP), EC 2.7.1.49
   4-Amino-5-hydroxymethyl-2-methylpyrimidine + ATP => 4-Amino-2-methyl-5-phosphomethylpyrimidine + ADP + H+  (cytosol)
   Genes: (UTI89_C2404) or (UTI89_C2783)

150. isochorismate synthase, EC 5.4.99.6
   chorismate <=> Isochorismate  (cytosol)
   Genes: UTI89_C2582

151. isochorismatase, EC 3.3.2.1
   H2O + Isochorismate => 2,3-Dihydro-2,3-dihydroxybenzoate + Pyruvate  (cytosol)
   Genes: UTI89_C0601

152. Isochorismate Synthase
   chorismate => Isochorismate  (cytosol)
   Genes: UTI89_C0599

153. 3-methyl-2-oxobutanoate hydroxymethyltransferase, EC 2.1.2.11
   3-Methyl-2-oxobutanoate + H2O + 5,10-Methylenetetrahydrofolate => 2-Dehydropantoate + 5,6,7,8-Tetrahydrofolate  (cytosol)
   Genes: UTI89_C0148

154. 2-dehydropantoate 2-reductase, EC 1.1.1.169
   2-Dehydropantoate + H+ + NADPH => NADP+ + (R)-Pantoate  (cytosol)
   Genes: (UTI89_C0450) or (UTI89_C4375)

155. NAD diphosphatase, EC 3.6.1.22
   H2O + NAD+ => AMP + 2 H+ + NMN  (cytosol)
   Genes: (UTI89_C2776) or (UTI89_C3856)

156. nicotinamide-nucleotide adenylyltransferase, EC 2.7.7.1
   ATP + H+ + NMN => NAD+ + Diphosphate  (cytosol)
   Genes: (UTI89_C0646) or (UTI89_P024)

157. nicotinamide-nucleotide amidase, EC 3.5.1.42
   H2O + NMN => Ammonium + Nicotinate D-ribonucleotide  (cytosol)
   Genes: NONE

158. NMN nucleosidase, EC 3.2.2.14
   H2O + NMN => H+ + Nicotinamide + alpha-D-Ribose 5-phosphate  (cytosol)
   Genes: NONE

159. nicotinamidase, EC 3.5.1.19
   H2O + Nicotinamide => Nicotinate + Ammonium  (cytosol)
   Genes: UTI89_C1982

160. NAD kinase, EC 2.7.1.23
   ATP + NAD+ => ADP + H+ + NADP+  (cytosol)
   Genes: UTI89_C2982

161. NAD nucleosidase, EC 3.2.2.5
   H2O + NAD+ => ADPribose + H+ + Nicotinamide  (cytosol)
   Genes: NONE

162. NADP phosphatase
   H2O + NADP+ => NAD+ + Phosphate  (cytosol)
   Genes: NONE

163. NAD synthase (nh3), EC 6.3.1.5
   ATP + Deamino-NAD+ + Ammonium => AMP + H+ + NAD+ + Diphosphate  (cytosol)
   Genes: UTI89_C1954

164. thiamine kinase, EC 2.7.1.89
   ATP + Thiamin => ADP + H+ + Thiamin monophosphate  (cytosol)
   Genes: UTI89_C1242

Genes: UTI89_C0476, UTI89_C1273, UTI89_C0004, UTI89_C0175, UTI89_C2261, UTI89_C2928, UTI89_C4028, UTI89_C1232, UTI89_C2029, UTI89_C3895, UTI89_C2260, UTI89_C0881, UTI89_C2902, UTI89_C0779, UTI89_C4467, UTI89_C3858, UTI89_C0781, UTI89_C0439, UTI89_C0144, UTI89_C2941, UTI89_C4130, UTI89_C0780, UTI89_C1552, UTI89_C2815, UTI89_C1412, UTI89_C3945, UTI89_C4648, UTI89_C2800, UTI89_C4495, UTI89_C3519, UTI89_C0784, UTI89_C1797, UTI89_C0602, UTI89_C0600, NONE, UTI89_C0054, UTI89_C1810, UTI89_C2629, UTI89_C4555, UTI89_C3530, UTI89_C3644, UTI89_C2617, UTI89_C0446, UTI89_C0031, UTI89_C2543, UTI89_C2090, UTI89_C0108, UTI89_C0111, UTI89_C0450, UTI89_C4375, UTI89_C0188, UTI89_C0445, UTI89_C4144, UTI89_C3342, UTI89_C4287, UTI89_C0588, UTI89_C4476, UTI89_C3162, UTI89_C3163, UTI89_C0378, UTI89_C0505, UTI89_C0027, UTI89_C1016, UTI89_C0170, UTI89_C3191, UTI89_C4234, UTI89_C3086, UTI89_C1414, UTI89_C2768, UTI89_C1922, UTI89_C4057, UTI89_C3989, UTI89_C3372, UTI89_C2457, UTI89_C1562, UTI89_C4378, UTI89_C4649, UTI89_C0453, UTI89_C2406, UTI89_C4403, UTI89_C2404, UTI89_C2783, UTI89_C0156, UTI89_C2582, UTI89_C0599, UTI89_C0601, UTI89_C3310, UTI89_C2869, UTI89_C3151, UTI89_C3153, UTI89_C0148, UTI89_C2776, UTI89_C3856, UTI89_C2982, UTI89_C1954, UTI89_C1010, UTI89_C0646, UTI89_P024, UTI89_C1982, UTI89_C2259, UTI89_C0117, UTI89_C2577, UTI89_C3655, UTI89_C0985, UTI89_C0671, UTI89_C3327, UTI89_C4475, UTI89_C2625, UTI89_C4469, UTI89_C2581, UTI89_C0147, UTI89_C1846, UTI89_C0059, UTI89_C2929, UTI89_C2636, UTI89_C3844, UTI89_C0390, UTI89_C4222, UTI89_C4483, UTI89_C4217, UTI89_C1843, UTI89_C0771, UTI89_C0754, UTI89_C1871, UTI89_C0440, UTI89_C0645, UTI89_C0592, UTI89_C2458, UTI89_C0377, UTI89_C3905, UTI89_C2575, UTI89_C2576, UTI89_C0448, UTI89_C2886, UTI89_C3860, UTI89_C3861, UTI89_C3862, UTI89_C3863, UTI89_C1242, UTI89_C0442, UTI89_C3859, UTI89_C0621, UTI89_C0189, UTI89_C4401, UTI89_C4402, UTI89_C3855

Subsystem: Cofactor and Prosthetic Group Biosynthesis